One subsystem of MGYG000316747.gff (ParkinsonLab/ChickenGIT_modeling), a genome-scale metabolic model of an organism or community that the file does not name: 3 reactions and 2 genes.

- ATP + Formate + Tetrahydrofolate => ADP + Phosphate + 10-Formyltetrahydrofolate in the cytosol. Formate:tetrahydrofolate ligase (ADP-forming) (EC 6.3.4.3), encoded by MGYG000316747_29_4387_2732.
- H2O + 5-10-Methenyltetrahydrofolate <=> H+ + 10-Formyltetrahydrofolate in the cytosol. 5,10-Methenyltetrahydrofolate 5-hydrolase(decyclizing) (EC 3.5.4.9), encoded by MGYG000316747_6_17598_16768.
- NADP + 5-10-Methylenetetrahydrofolate <=> NADPH + 5-10-Methenyltetrahydrofolate in the cytosol. 5,10-methylenetetrahydrofolate:NADP+ oxidoreductase (EC 1.5.1.5), encoded by MGYG000316747_6_17598_16768.

Subsystem: LWP-GS